One subsystem of SRR9274835.asm1 (Gibbons-Lab/2021_microbiome_course_data), a genome-scale metabolic model of an organism or community that the file does not name: 158 reactions and 89 genes.
The model file names no subsystems; reactions are grouped by the subsystem or pathway that their identifiers have in BiGG, VMH, KEGG or MetaCyc, so a group may be only a fragment of its pathway.

1. 2  hydroxymethyl phenol transport inout via proton symport
   2 Hydroxymethyl phenol [extracellular space] + H+ [extracellular space] <-> 2 Hydroxymethyl phenol [cytosol] + H+ [cytosol]

2. 2 Phosphoglycolate transport inout via proton symport
   2-Phosphoglycolate [extracellular space] + H+ [extracellular space] <-> 2-Phosphoglycolate [cytosol] + H+ [cytosol]

3. 3 methylbutanoic acid transport H symport
   3 methylbutanoic acid [cytosol] + H+ [cytosol] <-> 3 methylbutanoic acid [extracellular space] + H+ [extracellular space]

4. MNXR68734
   4-Hydroxy-benzyl alcohol [extracellular space] <-> 4-Hydroxy-benzyl alcohol [cytosol]

5. Trans-4-Hydroxy-L-proline transport (transport mechanism unknown - evidence from biolog data)
   Trans 4 Hydroxy L proline [extracellular space] <-> Trans 4 Hydroxy L proline [cytosol]

6. N-Acetyl-D-glucosamine transport via PEP:Pyr PTS
   N-Acetyl-D-glucosamine [extracellular space] + Phosphoenolpyruvate [cytosol] -> N-Acetyl-D-glucosamine 6-phosphate [cytosol] + Pyruvate [cytosol]
   Genes: k141_292_93 or k141_328_122 or (k141_111_53 and k141_292_93) or (k141_111_52 and k141_111_53 and k141_292_93)

7. Galactose transport via PTS
   D-Galactose [extracellular space] + Phosphoenolpyruvate [cytosol] <-> D-Galactose 6-phosphate [cytosol] + Pyruvate [cytosol]
   Genes: k141_292_80 and k141_292_93

8. Lactose transport via PEP:Pyr PTS
   Lactose [extracellular space] + Phosphoenolpyruvate [cytosol] <-> Lactose-6-phosphate [cytosol] + Pyruvate [cytosol]
   Genes: k141_292_80

9. L-alanine transport via ABC system
   L-Alanine [extracellular space] + ATP [cytosol] + H2O [cytosol] -> ADP [cytosol] + L-Alanine [cytosol] + H+ [cytosol] + Phosphate [cytosol]
   Genes: k141_323_14 or k141_381_278 or k141_381_281 or k141_381_391

10. Arbutin transport via PEPPyr PTS
   Arbutin [extracellular space] + Phosphoenolpyruvate [cytosol] -> Arbutin 6-phosphate [cytosol] + Pyruvate [cytosol]
   Genes: k141_292_93 or (k141_111_52 and k141_292_93) or (k141_292_93 and k141_328_122)

11. L-arabinose transport via ABC system, EC 3.6.3.17
   L-Arabinose [extracellular space] + ATP [cytosol] + H2O [cytosol] -> ADP [cytosol] + L-Arabinose [cytosol] + H+ [cytosol] + Phosphate [cytosol]
   Genes: k141_111_193 and k141_341_34

12. L-arabinose transport via proton symport
   L-Arabinose [extracellular space] + H+ [extracellular space] -> L-Arabinose [cytosol] + H+ [cytosol]
   Genes: k141_327_102

13. L-ascorbate transport via PEP:Pyr PTS
   L-Ascorbate [extracellular space] + Phosphoenolpyruvate [cytosol] -> L-ascorbate-6-phosphate [cytosol] + Pyruvate [cytosol]
   Genes: k141_292_93 and k141_69_31

14. L-aspartate transport via ABC system, EC 3.6.3.21
   L-Aspartate [extracellular space] + ATP [cytosol] + H2O [cytosol] -> ADP [cytosol] + L-Aspartate [cytosol] + H+ [cytosol] + Phosphate [cytosol]
   Genes: k141_323_14 or k141_381_278 or k141_381_281 or k141_381_391

15. L aspartate reversible transport via proton symport
   L-Aspartate [extracellular space] + H+ [extracellular space] -> L-Aspartate [cytosol] + H+ [cytosol]
   Genes: k141_367_2

16. Biotin ABC transporter
   ATP [cytosol] + Biotin [extracellular space] + H2O [cytosol] -> ADP [cytosol] + Biotin [cytosol] + H+ [cytosol] + Phosphate [cytosol]
   Genes: k141_119_12 and k141_381_287

17. Calcium efflux  via ABC system, EC 3.6.3.8
   ATP [cytosol] + Calcium [cytosol] + H2O [cytosol] -> ADP [cytosol] + Calcium [extracellular space] + H+ [cytosol] + Phosphate [cytosol]
   Genes: k141_381_231 or k141_69_85

18. Cadmium transport out via ABC system, EC 3.6.3.3, 3.6.3.46
   ATP [cytosol] + Cadmium [cytosol] + H2O [cytosol] -> ADP [cytosol] + Cadmium [extracellular space] + H+ [cytosol] + Phosphate [cytosol]
   Genes: k141_185_42

19. Cellobiose transport via ATP transporter
   ATP [cytosol] + Cellobiose [extracellular space] + H2O [cytosol] -> ADP [cytosol] + Cellobiose [cytosol] + H+ [cytosol] + Phosphate [cytosol]
   Genes: k141_119_69 and k141_327_4

20. Choline sulfate transport in via ABC system
   ATP [cytosol] + Choline sulfate [extracellular space] + H2O [cytosol] -> ADP [cytosol] + Choline sulfate [cytosol] + H+ [cytosol] + Phosphate [cytosol]
   Genes: k141_185_8 or k141_327_93

21. COAt
   CoA [extracellular space] <-> CoA [cytosol]

22. L-carnitine transport via ABC system
   ATP [cytosol] + L-Carnitine [extracellular space] + H2O [cytosol] -> ADP [cytosol] + L-Carnitine [cytosol] + H+ [cytosol] + Phosphate [cytosol]
   Genes: k141_185_8 or k141_327_93

23. L-cysteine transport via ABC system, EC 3.6.3.21
   ATP [cytosol] + L-Cysteine [extracellular space] + H2O [cytosol] -> ADP [cytosol] + L-Cysteine [cytosol] + H+ [cytosol] + Phosphate [cytosol]
   Genes: k141_323_14 or k141_381_278 or k141_381_281 or k141_381_391

24. D-alanine transport via proton symport
   D-Alanine [extracellular space] + H+ [extracellular space] -> D-Alanine [cytosol] + H+ [cytosol]
   Genes: k141_323_16

25. Dextrin transport in via proton symport
   Dextrin [extracellular space] + H+ [extracellular space] -> Dextrin [cytosol] + H+ [cytosol]

26. Dipeptide transport via ABC system  ala asp
   Ala L asp L [extracellular space] + ATP [cytosol] + H2O [cytosol] -> ADP [cytosol] + Ala L asp L [cytosol] + H+ [cytosol] + Phosphate [cytosol]
   Genes: k141_381_221 and k141_381_223

27. Dipeptide transport via ABC system  gly glu
   ATP [cytosol] + Gly glu L [extracellular space] + H2O [cytosol] -> ADP [cytosol] + Gly glu L [cytosol] + H+ [cytosol] + Phosphate [cytosol]
   Genes: k141_381_221 and k141_381_223

28. Dipeptide transport via ABC system  met ala
   ATP [cytosol] + H2O [cytosol] + Met L ala L C8H16N2O3S [extracellular space] -> ADP [cytosol] + H+ [cytosol] + Met L ala L C8H16N2O3S [cytosol] + Phosphate [cytosol]
   Genes: k141_381_221 and k141_381_223

29. Dipeptide transport via ABC system  gly asp
   ATP [cytosol] + Gly asp L [extracellular space] + H2O [cytosol] -> ADP [cytosol] + Gly asp L [cytosol] + H+ [cytosol] + Phosphate [cytosol]
   Genes: k141_381_221 and k141_381_223

30. Dipeptide transport via ABC system  gly pro L
   ATP [cytosol] + Gly pro L C7H12N2O3 [extracellular space] + H2O [cytosol] -> ADP [cytosol] + Gly pro L C7H12N2O3 [cytosol] + H+ [cytosol] + Phosphate [cytosol]
   Genes: k141_381_221 and k141_381_223

31. Dipeptide transport via ABC system  cgly
   ATP [cytosol] + Cys Gly [extracellular space] + H2O [cytosol] -> ADP [cytosol] + Cys Gly [cytosol] + H+ [cytosol] + Phosphate [cytosol]
   Genes: k141_381_221 and k141_381_223

32. Dipeptide transport via ABC system  ala glu
   Ala L glu L [extracellular space] + ATP [cytosol] + H2O [cytosol] -> ADP [cytosol] + Ala L glu L [cytosol] + H+ [cytosol] + Phosphate [cytosol]
   Genes: k141_381_221 and k141_381_223

33. Dipeptide transport via ABC system  gly asn
   ATP [cytosol] + Gly asn L [extracellular space] + H2O [cytosol] -> ADP [cytosol] + Gly asn L [cytosol] + H+ [cytosol] + Phosphate [cytosol]
   Genes: k141_381_221 and k141_381_223

34. 5-Deoxy-D-ribose transport by diffusion
   5'-deoxyribose [cytosol] -> 5'-deoxyribose [extracellular space]

35. D-serine transport via proton symport
   H+ [extracellular space] + D-Serine [extracellular space] -> H+ [cytosol] + D-Serine [cytosol]
   Genes: k141_323_16

36. 1-deoxy-d-xyluose transport
   1-deoxy-D-xylulose [extracellular space] <-> 1-deoxy-D-xylulose [periplasm]

37. Iron (II) transport via ABC system
   ATP [cytosol] + Fe2+ [extracellular space] + H2O [cytosol] -> ADP [cytosol] + Fe2+ [cytosol] + H+ [cytosol] + Phosphate [cytosol]
   Genes: k141_119_39 or k141_238_12 or k141_341_107 or k141_381_391

38. Iron (III) transport via ABC system, EC 3.6.3.30
   ATP [cytosol] + Iron (Fe3+) [extracellular space] + H2O [cytosol] -> ADP [cytosol] + Iron (Fe3+) [cytosol] + H+ [cytosol] + Phosphate [cytosol]
   Genes: k141_119_12 or k141_119_69 or k141_341_107 or k141_381_111 or k141_381_357 or k141_68_5

39. Ferric iron uptake, plasma membrane
   Iron (Fe3+) [extracellular space] <-> Iron (Fe3+) [cytosol]
   Genes: k141_292_89

40. Iron  III  dicitrate transport via ABC system
   ATP [cytosol] + 2 Citrate [extracellular space] + Iron (Fe3+) [extracellular space] + H2O [cytosol] -> ADP [cytosol] + 2 Citrate [cytosol] + Iron (Fe3+) [cytosol] + H+ [cytosol] + Phosphate [cytosol]
   Genes: k141_327_72 or k141_381_357

41. D-fructose transport via PEP:Pyr PTS
   D-Fructose [extracellular space] + Phosphoenolpyruvate [cytosol] -> D-Fructose 1-phosphate [cytosol] + Pyruvate [cytosol]
   Genes: k141_292_93 or k141_69_31

42. Galactitol transport via PEP:Pyr PTS
   Galactitol [extracellular space] + Phosphoenolpyruvate [cytosol] -> Galactitol 1-phosphate [cytosol] + Pyruvate [cytosol]
   Genes: k141_111_171 or k141_292_93 or (k141_111_171 and k141_292_93)

43. D-galactose transport via ABC system, EC 3.6.3.17
   ATP [cytosol] + D-Galactose [extracellular space] + H2O [cytosol] -> ADP [cytosol] + D-Galactose [cytosol] + H+ [cytosol] + Phosphate [cytosol]
   Genes: k141_341_33

44. D galactose transport in via proton symport
   D-Galactose [extracellular space] + H+ [extracellular space] -> D-Galactose [cytosol] + H+ [cytosol]
   Genes: k141_327_102

45. D-glucosamine transport via PEP:Pyr PTS
   D-Glucosamine [extracellular space] + Phosphoenolpyruvate [cytosol] -> D-Glucosamine 6-phosphate [cytosol] + Pyruvate [cytosol]
   Genes: k141_292_93 or k141_328_122 or (k141_111_53 and k141_292_93)

46. D-glucose transport via ABC system, EC 3.6.3.17
   ATP [cytosol] + D-Glucose [extracellular space] + H2O [cytosol] -> ADP [cytosol] + D-Glucose [cytosol] + H+ [cytosol] + Phosphate [cytosol]
   Genes: k141_341_33 or k141_69_76 or (k141_111_193 and k141_341_34) or (k141_111_193 and k141_69_76)

47. D-glucose transport via PEP:Pyr PTS
   D-Glucose [extracellular space] + Phosphoenolpyruvate [cytosol] -> D-Glucose 6-phosphate [cytosol] + Pyruvate [cytosol]
   Genes: k141_292_93 or k141_328_122 or (k141_111_53 and k141_292_93) or (k141_111_53 and k141_292_93 and k141_327_53)

48. L-glutamine transport via ABC system, EC 3.6.3.21
   ATP [cytosol] + L-Glutamine [extracellular space] + H2O [cytosol] -> ADP [cytosol] + L-Glutamine [cytosol] + H+ [cytosol] + Phosphate [cytosol]
   Genes: k141_238_26 or k141_292_84 or k141_323_14 or k141_381_278 or k141_381_281 or k141_381_391 or (k141_238_26 and k141_381_279) or (k141_381_278 and k141_381_279 and k141_381_280 and k141_381_281)

49. L-glutamate transport via ABC system, EC 3.6.3.21
   ATP [cytosol] + L-Glutamate [extracellular space] + H2O [cytosol] -> ADP [cytosol] + L-Glutamate [cytosol] + H+ [cytosol] + Phosphate [cytosol]
   Genes: k141_323_14 or k141_381_278 or k141_381_281 or k141_381_391

50. L glutamate transport via proton symport  reversible
   L-Glutamate [extracellular space] + H+ [extracellular space] -> L-Glutamate [cytosol] + H+ [cytosol]
   Genes: k141_111_131 or k141_367_2

51. Na+/glutamate symport
   L-Glutamate [extracellular space] + Sodium [extracellular space] -> L-Glutamate [cytosol] + Sodium [cytosol]
   Genes: k141_367_2

52. Glycine betaine transport via ABC system
   ATP [cytosol] + Glycine betaine [extracellular space] + H2O [cytosol] -> ADP [cytosol] + Glycine betaine [cytosol] + H+ [cytosol] + Phosphate [cytosol]
   Genes: k141_111_168 or k141_327_93 or k141_381_391 or k141_68_5 or (k141_327_72 and k141_68_5)

53. Sn-Glycerol 3-phosphate transport via ABC system, EC 3.6.3.20
   ATP [cytosol] + Glycerol 3-phosphate [extracellular space] + H2O [cytosol] -> ADP [cytosol] + Glycerol 3-phosphate [cytosol] + H+ [cytosol] + Phosphate [cytosol]
   Genes: k141_111_193 and k141_69_76

54. Glycine transport via ABC system
   ATP [cytosol] + Glycine [periplasm] + H2O [cytosol] -> ADP [cytosol] + Glycine [cytosol] + H+ [cytosol] + Phosphate [cytosol]
   Genes: k141_341_26 or (k141_381_278 and k141_381_280)

55. Glutathione transport
   ATP [cytosol] + Reduced glutathione [extracellular space] + H2O [cytosol] -> ADP [cytosol] + Reduced glutathione [cytosol] + H+ [cytosol] + Phosphate [cytosol]
   Genes: k141_381_184 or k141_381_278 or (k141_381_184 and k141_381_221) or (k141_381_221 and k141_381_222 and k141_381_223)

56. H2s transport (diffusion)
   Hydrogen sulfide [cytosol] <-> Hydrogen sulfide [extracellular space]
   Genes: none (spontaneous)

57. Hexanesulfonate transport via ABC system
   ATP [cytosol] + H2O [cytosol] + Hexanesulfonate [extracellular space] -> ADP [cytosol] + H+ [cytosol] + Hexanesulfonate [cytosol] + Phosphate [cytosol]
   Genes: k141_111_16 and k141_111_168

58. L-histidine transport via ABC system, EC 3.6.3.21
   ATP [cytosol] + H2O [cytosol] + L-Histidine [extracellular space] -> ADP [cytosol] + H+ [cytosol] + L-Histidine [cytosol] + Phosphate [cytosol]
   Genes: k141_110_14 or k141_323_14 or k141_381_278 or k141_381_281 or k141_381_391

59. Hydroxymethl pyrimidine phosphate ABC transport
   4-Amino-5-hydroxymethyl-2-methylpyrimidine [extracellular space] + ATP [cytosol] + H2O [cytosol] -> 4-Amino-5-hydroxymethyl-2-methylpyrimidine [cytosol] + ADP [cytosol] + H+ [cytosol] + Phosphate [cytosol]
   Genes: k141_341_20

60. Hydroquinone transport inout via proton symport
   H+ [extracellular space] + Hydroquinone [extracellular space] <-> H+ [cytosol] + Hydroquinone [cytosol]

61. Indoleacetaldehyde transport  extracellular
   Indole 3 acetaldehyde [cytosol] <-> Indole 3 acetaldehyde [extracellular space]

62. L-isoleucine transport via ABC system
   ATP [cytosol] + H2O [cytosol] + L-Isoleucine [extracellular space] -> ADP [cytosol] + H+ [cytosol] + L-Isoleucine [cytosol] + Phosphate [cytosol]
   Genes: k141_323_14 or k141_381_278 or k141_381_281 or k141_381_391

63. L isoleucine reversible transport via proton symport
   H+ [extracellular space] + L-Isoleucine [extracellular space] -> H+ [cytosol] + L-Isoleucine [cytosol]
   Genes: k141_328_158 or k141_341_9

64. Myo-Inositol transport (transport mechanism unknown - evidence from biolog data)
   Myo-Inositol [extracellular space] <-> Myo-Inositol [cytosol]

65. Inositol transport in via ABC transport
   ATP [cytosol] + H2O [cytosol] + Myo-Inositol [extracellular space] -> ADP [cytosol] + H+ [cytosol] + Myo-Inositol [cytosol] + Phosphate [cytosol]
   Genes: k141_69_76

66. Lactose transport via ABC system (import)
   ATP [cytosol] + H2O [cytosol] + Lactose [extracellular space] -> ADP [cytosol] + H+ [cytosol] + Lactose [cytosol] + Phosphate [cytosol]
   Genes: k141_215_1 or (k141_111_193 and k141_341_34)

67. Cysteate transport via ABC system
   L-Cysteate [extracellular space] + ATP [cytosol] + H2O [cytosol] -> L-Cysteate [cytosol] + ADP [cytosol] + H+ [cytosol] + Phosphate [cytosol]
   Genes: k141_111_16 and k141_111_168

68. L-leucine transport via ABC system
   ATP [cytosol] + H2O [cytosol] + L-Leucine [extracellular space] -> ADP [cytosol] + H+ [cytosol] + L-Leucine [cytosol] + Phosphate [cytosol]
   Genes: k141_323_14 or k141_381_278 or k141_381_281 or k141_381_391

69. L-leucine transport in via sodium symport
   L-Leucine [periplasm] + Sodium [periplasm] <-> L-Leucine [cytosol] + Sodium [cytosol]
   Genes: k141_341_9

70. L leucine reversible transport via proton symport
   H+ [extracellular space] + L-Leucine [extracellular space] -> H+ [cytosol] + L-Leucine [cytosol]
   Genes: k141_12_93 or k141_328_158 or k141_341_9

71. Lipoate transport via proton symport
   H+ [extracellular space] + Lipoate [extracellular space] -> H+ [cytosol] + Lipoate [cytosol]
   Genes: k141_381_16

72. L-Lyxose transport (transport mechanism unknown - evidence from biolog data)
   L-Lyxose [extracellular space] <-> L-Lyxose [cytosol]

73. MALTHPabc
   ATP [cytosol] + H2O [cytosol] + Maltoheptaose [extracellular space] -> ADP [cytosol] + H+ [cytosol] + Maltoheptaose [cytosol] + Phosphate [cytosol]
   Genes: k141_69_76

74. Maltohexaose transport via ABC system
   ATP [cytosol] + H2O [cytosol] + Maltohexaose [extracellular space] -> ADP [cytosol] + H+ [cytosol] + Maltohexaose [cytosol] + Phosphate [cytosol]
   Genes: k141_111_193 and k141_69_76

75. Maltotriose transport via ABC system, EC 3.6.3
   ATP [cytosol] + H2O [cytosol] + Maltotriose [extracellular space] -> ADP [cytosol] + H+ [cytosol] + Maltotriose [cytosol] + Phosphate [cytosol]
   Genes: k141_111_193 or k141_341_33 or (k141_111_193 and k141_69_76)

76. Maltose transport via ABC system, EC 3.6.3.19
   ATP [cytosol] + H2O [cytosol] + Maltose [extracellular space] -> ADP [cytosol] + H+ [cytosol] + Maltose [cytosol] + Phosphate [cytosol]
   Genes: k141_111_193 or k141_341_33 or k141_69_76 or (k141_111_193 and k141_341_34) or (k141_111_193 and k141_69_76)

77. Maltose transport via PEP:Pyr PTS
   Maltose [extracellular space] + Phosphoenolpyruvate [cytosol] -> Maltose 6'-phosphate [cytosol] + Pyruvate [cytosol]
   Genes: k141_292_93 or k141_328_122 or (k141_111_53 and k141_292_93)

78. D-Malate transport (transport mechanism unknown - evidence from biolog data)
   D-Malate [extracellular space] <-> D-Malate [cytosol]

79. Mannobiose transport via ABC transporter
   ATP [cytosol] + H2O [cytosol] + Mannobiose (beta-1,4) [extracellular space] -> ADP [cytosol] + H+ [cytosol] + Mannobiose (beta-1,4) [cytosol] + Phosphate [cytosol]
   Genes: k141_119_69 and k141_327_4

80. Mannotriose transport via ABC transporter
   ATP [cytosol] + H2O [cytosol] + Mannotriose (beta-1,4) [extracellular space] -> ADP [cytosol] + H+ [cytosol] + Mannotriose (beta-1,4) [cytosol] + Phosphate [cytosol]
   Genes: k141_119_69 and k141_327_4

81. D-mannose transport via PEP:Pyr PTS
   D-Mannose [extracellular space] + Phosphoenolpyruvate [cytosol] -> D-Mannose 6-phosphate [cytosol] + Pyruvate [cytosol]
   Genes: k141_292_93 or (k141_111_53 and k141_292_93)

82. Melibiose transport via ABC system (import)
   ATP [cytosol] + H2O [cytosol] + Melibiose [extracellular space] -> ADP [cytosol] + H+ [cytosol] + Melibiose [cytosol] + Phosphate [cytosol]
   Genes: k141_341_33

83. D-methionine transport via ABC system
   ATP [cytosol] + H2O [cytosol] + D-Methionine [extracellular space] -> ADP [cytosol] + H+ [cytosol] + D-Methionine [cytosol] + Phosphate [cytosol]
   Genes: k141_381_391 or (k141_238_14 and k141_238_15) or (k141_238_14 and k141_238_15 and k141_238_18)

84. L-Methionine S-oxide transport via ABC system
   ATP [cytosol] + H2O [cytosol] + L-Methionine Sulfoxide [extracellular space] -> ADP [cytosol] + H+ [cytosol] + L-Methionine Sulfoxide [cytosol] + Phosphate [cytosol]
   Genes: k141_238_14 or (k141_238_14 and k141_238_18)

85. L-Methionine R-oxide transport via ABC system
   ATP [cytosol] + H2O [cytosol] + L-methionine-R-sulfoxide [extracellular space] -> ADP [cytosol] + H+ [cytosol] + L-methionine-R-sulfoxide [cytosol] + Phosphate [cytosol]
   Genes: k141_238_14 or (k141_238_14 and k141_238_18)

86. L methionine R oxide transport via ABC system
   ATP [cytosol] + H2O [cytosol] + L methionine R oxide [extracellular space] -> ADP [cytosol] + H+ [cytosol] + L methionine R oxide [cytosol] + Phosphate [cytosol]
   Genes: k141_381_391 or (k141_238_14 and k141_238_15)

87. L methionine S oxide transport via ABC system
   ATP [cytosol] + H2O [cytosol] + L Methionine S oxide [extracellular space] -> ADP [cytosol] + H+ [cytosol] + L Methionine S oxide [cytosol] + Phosphate [cytosol]
   Genes: k141_381_391 or (k141_238_14 and k141_238_15)

88. L-methionine transport via ABC system
   ATP [cytosol] + H2O [cytosol] + L-Methionine [extracellular space] -> ADP [cytosol] + H+ [cytosol] + L-Methionine [cytosol] + Phosphate [cytosol]
   Genes: k141_238_14 or k141_323_14 or k141_381_278 or k141_381_281 or k141_381_391 or (k141_238_14 and k141_238_15) or (k141_238_14 and k141_238_18) or (k141_238_14 and k141_238_15 and k141_238_18)

89. D-Mannitol 1-phosphate transport (transport mechanism unknown - evidence from biolog data)
   D-Mannitol 1-phosphate [extracellular space] <-> D-Mannitol 1-phosphate [cytosol]

90. Mannitol transport via PEP:Pyr PTS
   D-Mannitol [extracellular space] + Phosphoenolpyruvate [cytosol] -> D-Mannitol 1-phosphate [cytosol] + Pyruvate [cytosol]
   Genes: k141_292_93

91. Methanesulfonate transport via ABC system
   ATP [cytosol] + H2O [cytosol] + Methanesulfonate [extracellular space] -> ADP [cytosol] + H+ [cytosol] + Methanesulfonate [cytosol] + Phosphate [cytosol]
   Genes: k141_111_16 and k141_111_168

92. Nickel transport via ABC system, EC 3.6.3.24
   ATP [cytosol] + H2O [cytosol] + Nickel [extracellular space] -> ADP [cytosol] + H+ [cytosol] + Nickel [cytosol] + Phosphate [cytosol]
   Genes: k141_238_15 or k141_381_182 or (k141_327_5 and k141_327_6) or (k141_327_3 and k141_327_6 and k141_381_182)

93. OXAt_1
   Oxalate [extracellular space] <-> Oxalate [cytosol]

94. L phenylalanine reversible transport via proton symport
   H+ [extracellular space] + L-Phenylalanine [extracellular space] -> H+ [cytosol] + L-Phenylalanine [cytosol]
   Genes: k141_323_16

95. Phosphate transport via ABC system, EC 3.6.3.27
   ATP [cytosol] + H2O [cytosol] + Phosphate [extracellular space] -> ADP [cytosol] + H+ [cytosol] + 2 Phosphate [cytosol]
   Genes: k141_328_30 or k141_328_31 or k141_328_32 or (k141_328_30 and k141_328_32) or (k141_328_31 and k141_328_32) or (k141_328_29 and k141_328_31 and k141_328_32) or (k141_328_30 and k141_328_31 and k141_328_32) or (k141_328_29 and k141_328_30 and k141_328_31 and k141_328_32)

96. Propanoyl phosphate transport (transport mechanism unknown - evidence from biolog data)
   Propanoyl phosphate [extracellular space] <-> Propanoyl phosphate [cytosol]

97. Diphosphate transport in via ABC system
   ATP [cytosol] + H2O [cytosol] + Diphosphate [extracellular space] -> ADP [cytosol] + H+ [cytosol] + Phosphate [cytosol] + Diphosphate [cytosol]
   Genes: k141_328_32

98. Diphosphate transporter,
   H+ [extracellular space] + Diphosphate [extracellular space] -> H+ [cytosol] + Diphosphate [cytosol]
   Genes: k141_381_386

99. Tripeptide Opp3 transport
   ATP [cytosol] + H2O [cytosol] + Proline-histidine-glutamine tripeptide [extracellular space] -> ADP [cytosol] + H+ [cytosol] + Phosphate [cytosol] + Proline-histidine-glutamine tripeptide [cytosol]
   Genes: k141_327_2 and k141_381_184 and k141_381_222

100. L-proline transport via ABC system
   ATP [cytosol] + H2O [cytosol] + L-Proline [extracellular space] -> ADP [cytosol] + H+ [cytosol] + Phosphate [cytosol] + L-Proline [cytosol]
   Genes: k141_111_168 or k141_323_14 or k141_381_278 or k141_381_281 or k141_381_391 or k141_68_5

101. Putrescine transport via ABC system, EC 3.6.3.31
   ATP [cytosol] + H2O [cytosol] + Putrescine [extracellular space] -> ADP [cytosol] + H+ [cytosol] + Phosphate [cytosol] + Putrescine [cytosol]
   Genes: k141_110_14 or k141_292_84 or k141_328_159 or k141_381_111

102. Agmatine/putrescine antiporter (periplasm)
   Agmatine [periplasm] + Putrescine [cytosol] <-> Agmatine [cytosol] + Putrescine [periplasm]
   Genes: k141_323_16

103. Riboflavin transport in via proton symport
   H+ [extracellular space] + Riboflavin C17H20N4O6 [extracellular space] -> H+ [cytosol] + Riboflavin C17H20N4O6 [cytosol]
   Genes: k141_119_12 and k141_381_287

104. L-Rhamnose transport (transport mechanism unknown - evidence from biolog data)
   L-Rhamnose [extracellular space] <-> L-Rhamnose [cytosol]

105. L-rhamnose transport (ATP-dependent)
   ATP [cytosol] + H2O [cytosol] + L-Rhamnose [extracellular space] -> ADP [cytosol] + H+ [cytosol] + Phosphate [cytosol] + L-Rhamnose [cytosol]
   Genes: k141_381_184 and k141_381_222 and k141_381_223

106. Salicin transport via PEP:Pyr PTS
   Phosphoenolpyruvate [cytosol] + Salicin [extracellular space] -> Pyruvate [cytosol] + Salicin 6-phosphate [cytosol]
   Genes: k141_292_93 or (k141_111_52 and k141_292_93) or (k141_292_93 and k141_328_122)

107. SALCt
   Salicylate [extracellular space] <-> Salicylate [cytosol]

108. Tripeptide transport
   ATP [cytosol] + H2O [cytosol] + Serine-glutamine-glycine tripeptide [extracellular space] -> ADP [cytosol] + H+ [cytosol] + Phosphate [cytosol] + Serine-glutamine-glycine tripeptide [cytosol]
   Genes: k141_327_2 and k141_381_184 and k141_381_222

109. L-serine transport via ABC system (periplasm)
   ATP [cytosol] + H2O [cytosol] + L-Serine [periplasm] -> ADP [cytosol] + H+ [cytosol] + Phosphate [cytosol] + L-Serine [cytosol]
   Genes: k141_341_26

110. L serine reversible transport via proton symport
   H+ [extracellular space] + L-Serine [extracellular space] -> H+ [cytosol] + L-Serine [cytosol]
   Genes: k141_323_16

111. SKMt2
   H+ [extracellular space] + Shikimate [extracellular space] -> H+ [cytosol] + Shikimate [cytosol]
   Genes: k141_185_62

112. Siderophore Mediated Iron Acquisition: Staphyloferrin A transport via ABC
   ATP [cytosol] + H2O [cytosol] + Iron bound extracellular staphyloferrin B [extracellular space] -> ADP [cytosol] + Fe2+ [cytosol] + H+ [cytosol] + Phosphate [cytosol] + Staphyloferrin B [cytosol]
   Genes: k141_381_391

113. STFRNBt
   Staphyloferrin B [cytosol] -> Staphyloferrin B [extracellular space]

114. Siderophore Mediated Iron Acquisition: Staphyloferrin B transport via ABC
   ATP [cytosol] + H2O [cytosol] + Iron bound extracellular staphyloferrin A [extracellular space] -> ADP [cytosol] + Fe2+ [cytosol] + H+ [cytosol] + Phosphate [cytosol] + Staphyloferrin A [cytosol]
   Genes: k141_381_391

115. Siderophore Mediated Iron Acquisition: Staphyloferrin A export
   ATP [cytosol] + H2O [cytosol] + Staphyloferrin A [cytosol] -> ADP [cytosol] + H+ [cytosol] + Phosphate [cytosol] + Staphyloferrin A [extracellular space]
   Genes: k141_381_391

116. Spermidine transport via ABC system, EC 3.6.3.31
   ATP [cytosol] + H2O [cytosol] + Spermidine [extracellular space] -> ADP [cytosol] + H+ [cytosol] + Phosphate [cytosol] + Spermidine [cytosol]
   Genes: k141_328_159 or k141_381_111

117. Sucrose ABC transporter (periplasm)
   ATP [cytosol] + H2O [cytosol] + Sucrose [periplasm] -> ADP [cytosol] + H+ [cytosol] + Phosphate [cytosol] + Sucrose [cytosol]
   Genes: k141_341_34 and k141_69_76

118. Sucrose transport via PEP:Pyr PTS
   Phosphoenolpyruvate [cytosol] + Sucrose [extracellular space] -> Pyruvate [cytosol] + Sucrose 6-phosphate [cytosol]
   Genes: k141_292_93 or k141_328_122 or (k141_292_93 and k141_328_122)

119. Sulfate transport via ABC system, EC 3.6.3.25
   ATP [cytosol] + H2O [cytosol] + Sulfate [extracellular space] -> ADP [cytosol] + H+ [cytosol] + Phosphate [cytosol] + Sulfate [cytosol]
   Genes: k141_119_69 or (k141_328_31 and k141_381_357)

120. Sulfur diffusion
   Sulfur [extracellular space] <-> Sulfur [cytosol]
   Genes: none (spontaneous)

121. Tartrate/succinate antiporter
   Succinate [cytosol] + L-tartrate [extracellular space] <-> Succinate [extracellular space] + L-tartrate [cytosol]

122. Taurine transport via ABC system, EC 3.6.3.36
   ATP [cytosol] + H2O [cytosol] + Taurine [extracellular space] -> ADP [cytosol] + H+ [cytosol] + Phosphate [cytosol] + Taurine [cytosol]
   Genes: k141_111_168 or (k141_111_16 and k141_111_168)

123. Thiamine transport via ABC system
   ATP [cytosol] + H2O [cytosol] + Thiamin [extracellular space] -> ADP [cytosol] + H+ [cytosol] + Phosphate [cytosol] + Thiamin [cytosol]
   Genes: k141_341_20

124. Trehalose  transport via ABC system
   ATP [cytosol] + H2O [cytosol] + Trehalose [extracellular space] -> ADP [cytosol] + H+ [cytosol] + Phosphate [cytosol] + Trehalose [cytosol]
   Genes: k141_111_193 or k141_69_76

125. Trehalose transport via PEP:Pyr PTS, EC 2.7.1.69
   Phosphoenolpyruvate [cytosol] + Trehalose [extracellular space] -> Pyruvate [cytosol] + Alpha,alpha'-Trehalose 6-phosphate [cytosol]
   Genes: k141_111_53 or k141_292_93

126. L tryptophan reversible transport via proton symport
   H+ [extracellular space] + L-Tryptophan [extracellular space] -> H+ [cytosol] + L-Tryptophan [cytosol]
   Genes: k141_323_16

127. Thiosulfate transport via ABC system, EC 3.6.3.25
   ATP [cytosol] + H2O [cytosol] + Thiosulfate [extracellular space] -> ADP [cytosol] + H+ [cytosol] + Phosphate [cytosol] + Thiosulfate [cytosol]
   Genes: k141_328_31 and k141_381_357

128. L tyrosine reversible transport via proton symport
   H+ [extracellular space] + L-Tyrosine [extracellular space] -> H+ [cytosol] + L-Tyrosine [cytosol]
   Genes: k141_323_16

129. Urate permease
   H+ [extracellular space] + Urate [extracellular space] -> H+ [cytosol] + Urate [cytosol]
   Genes: k141_119_75

130. Uracil transport in via proton symport
   H+ [extracellular space] + Uracil [extracellular space] -> H+ [cytosol] + Uracil [cytosol]
   Genes: k141_110_19

131. L-valine transport via ABC system
   ATP [cytosol] + H2O [cytosol] + L-Valine [extracellular space] -> ADP [cytosol] + H+ [cytosol] + Phosphate [cytosol] + L-Valine [cytosol]
   Genes: k141_323_14 or k141_381_278 or k141_381_281 or k141_381_391

132. L valine reversible transport via proton symport
   H+ [extracellular space] + L-Valine [extracellular space] -> H+ [cytosol] + L-Valine [cytosol]
   Genes: k141_12_93 or k141_328_158 or k141_341_9

133. Xanthine transport in via proton symport
   H+ [extracellular space] + Xanthine [extracellular space] -> H+ [cytosol] + Xanthine [cytosol]
   Genes: k141_119_75

134. D-xylose transport via ABC system
   ATP [cytosol] + H2O [cytosol] + D-Xylose [extracellular space] -> ADP [cytosol] + H+ [cytosol] + Phosphate [cytosol] + D-Xylose [cytosol]
   Genes: k141_119_69 or (k141_327_6 and k141_381_184 and k141_381_222 and k141_381_47)

135. Facilitated diffusion
   Folate [extracellular space] -> Folate [cytosol]
   Genes: k141_119_12 and k141_381_287

136. Acetoin transport via ABC system
   R Acetoin [extracellular space] + ATP [cytosol] + H2O [cytosol] -> R Acetoin [cytosol] + ADP [cytosol] + H+ [cytosol] + Phosphate [cytosol]
   Genes: k141_238_26 or (k141_292_85 and k141_327_24 and k141_341_107)

137. Acetoin efflux  via ABC system
   R Acetoin [cytosol] + ATP [cytosol] + H2O [cytosol] -> R Acetoin [extracellular space] + ADP [cytosol] + H+ [cytosol] + Phosphate [cytosol]
   Genes: k141_292_85 and k141_327_24 and k141_341_107

138. Cadminum transport out via antiport
   Cadmium [cytosol] + H+ [extracellular space] + Potassium [extracellular space] -> Cadmium [extracellular space] + H+ [cytosol] + Potassium [cytosol]
   Genes: k141_381_154

139. Potassium transport via uniport (facilitated diffusion)
   Potassium [extracellular space] <-> Potassium [cytosol]
   Genes: k141_341_113

140. Ammonium transport out via K+ antiport
   Potassium [cytosol] + Ammonium [extracellular space] -> Potassium [extracellular space] + Ammonium [cytosol]
   Genes: k141_292_60

141. Zinc transport out via antiport
   H+ [extracellular space] + Potassium [extracellular space] + Zinc [cytosol] -> H+ [cytosol] + Potassium [cytosol] + Zinc [extracellular space]
   Genes: k141_381_154

142. Zinc transport via ABC system, EC 3.6.3.5
   ATP [cytosol] + H2O [cytosol] + Zinc [extracellular space] -> ADP [cytosol] + H+ [cytosol] + Phosphate [cytosol] + Zinc [cytosol]
   Genes: k141_119_12 or k141_185_42 or k141_341_107 or k141_341_26 or k141_381_311 or k141_381_356 or (k141_327_5 and k141_327_6)

143. Choline transport via ABC system
   ATP [cytosol] + Choline [extracellular space] + H2O [cytosol] -> ADP [cytosol] + Choline [cytosol] + H+ [cytosol] + Phosphate [cytosol]
   Genes: k141_185_8 or k141_327_93 or k141_381_391 or k141_68_5 or (k141_327_72 and k141_68_5)

144. T00114b
   ATP [cytosol] + Choline [cytosol] + H2O [cytosol] -> ADP [cytosol] + Choline [extracellular space] + H+ [cytosol] + Phosphate [cytosol]

145. Cobalt (Co+2) transport via diffusion (extracellular to cytoplasm)
   Co2+ [cytosol] <-> Co2+ [extracellular space]
   Genes: k141_341_63

146. Cobalt transport via ABC system
   ATP [cytosol] + Co2+ [extracellular space] + H2O [cytosol] -> ADP [cytosol] + Co2+ [cytosol] + H+ [cytosol] + Phosphate [cytosol]
   Genes: k141_381_287 or (k141_327_5 and k141_327_6)

147. Copper transport via ABC system, EC 3.6.3.4
   ATP [cytosol] + Copper [extracellular space] + H2O [cytosol] -> ADP [cytosol] + Copper [cytosol] + H+ [cytosol] + Phosphate [cytosol]
   Genes: k141_292_50

148. Copper export via ATPase, EC 3.6.3.4
   ATP [cytosol] + Copper [cytosol] + H2O [cytosol] -> ADP [cytosol] + Copper [extracellular space] + H+ [cytosol] + Phosphate [cytosol]
   Genes: k141_292_50

149. Magnesium transport via ABC system, EC 3.6.3.2
   ATP [cytosol] + H2O [cytosol] + Magnesium [extracellular space] -> ADP [cytosol] + H+ [cytosol] + Magnesium [cytosol] + Phosphate [cytosol]
   Genes: k141_111_166 or k141_341_63

150. Magnesium transport in/out via permease (no H+)
   Magnesium [cytosol] <-> Magnesium [extracellular space]
   Genes: k141_111_165 or k141_341_63

151. Manganese transport via ABC system, EC 3.6.3.35
   ATP [cytosol] + H2O [cytosol] + Manganese [extracellular space] -> ADP [cytosol] + H+ [cytosol] + Manganese [cytosol] + Phosphate [cytosol]
   Genes: k141_341_20 or k141_381_311 or k141_381_356 or k141_381_357

152. T0034b, EC 3.6.3.35
   ATP [cytosol] + H2O [cytosol] + Manganese [cytosol] -> ADP [cytosol] + H+ [cytosol] + Manganese [extracellular space] + Phosphate [cytosol]
   Genes: k141_381_356

153. Manganese transport in via proton symport
   H+ [extracellular space] + Manganese [extracellular space] -> H+ [cytosol] + Manganese [cytosol]
   Genes: k141_111_190

154. Mn2t
   2 H+ [extracellular space] + Manganese [cytosol] -> 2 H+ [cytosol] + Manganese [extracellular space]
   Genes: k141_111_190

155. Molybdate transport via ABC system, EC 3.6.3.29
   ATP [cytosol] + H2O [cytosol] + Molybdate [extracellular space] -> ADP [cytosol] + H+ [cytosol] + Molybdate [cytosol] + Phosphate [cytosol]
   Genes: k141_111_59

156. T06232b, EC 3.6.3.29
   ATP [cytosol] + H2O [cytosol] + Molybdate [cytosol] -> ADP [cytosol] + H+ [cytosol] + Molybdate [extracellular space] + Phosphate [cytosol]
   Genes: k141_111_59

157. D-ribose transport via ABC system, EC 3.6.3.17
   ATP [cytosol] + H2O [cytosol] + D-Ribose [extracellular space] -> ADP [cytosol] + H+ [cytosol] + Phosphate [cytosol] + D-Ribose [cytosol]
   Genes: k141_119_50 or k141_292_135 or k141_341_107 or k141_341_26 or k141_381_322 or k141_69_76 or (k141_111_193 and k141_341_34) or (k141_111_193 and k141_69_76)

158. D ribose transport out via ABC system
   ATP [cytosol] + H2O [cytosol] + D-Ribose [cytosol] -> ADP [cytosol] + H+ [cytosol] + Phosphate [cytosol] + D-Ribose [extracellular space]
   Genes: k141_327_53 or k141_341_26

Genes: k141_292_93, k141_328_122, k141_111_53, k141_111_52, k141_238_26, k141_292_85, k141_327_24, k141_341_107, k141_323_16, k141_323_14, k141_381_278, k141_381_281, k141_381_391, k141_111_193, k141_341_34, k141_327_102, k141_69_31, k141_367_2, k141_119_12, k141_381_287, k141_381_231, k141_69_85, k141_185_42, k141_381_154, k141_119_69, k141_327_4, k141_185_8, k141_327_93, k141_68_5, k141_327_72, k141_341_63, k141_327_5, k141_327_6, k141_292_50, k141_381_221, k141_381_223, k141_119_39, k141_238_12, k141_381_111, k141_381_357, k141_292_89, k141_111_171, k141_341_33, k141_292_80, k141_69_76, k141_327_53, k141_292_84, k141_381_279, k141_381_280, k141_111_131, k141_111_168, k141_341_26, k141_381_184, k141_381_222, k141_111_16, k141_110_14, k141_341_20, k141_328_158, k141_341_9, k141_341_113, k141_215_1, k141_12_93, k141_381_16, k141_238_14, k141_238_15, k141_238_18, k141_111_166, k141_111_165, k141_381_311, k141_381_356, k141_111_190, k141_111_59, k141_292_60, k141_381_182, k141_327_3, k141_328_30, k141_328_31, k141_328_32, k141_328_29, k141_381_386, k141_327_2, k141_328_159, k141_119_50, k141_292_135, k141_381_322, k141_185_62, k141_119_75, k141_110_19, k141_381_47

Subsystem: Transport